Naphthalene degradation in Escherichia coli EC4437
Subsystem of AGORA2 Escherichia coli EC4437, a genome-scale metabolic model of Escherichia coli EC4437, version 2.01. It holds 5 reactions and 3 genes.

- 4-Hydroxymethylsalicylate + 2 H+ + NADH + O2 => 4-Hydroxymethylcatechol + CO2 + H2O + NAD+ in the cytosol. salicylate,NADH:oxygen oxidoreductase (EC 1.14.13.1), encoded by WP_000170147.1. MetaNetX MNXR74932.
- 2 H+ + m-Cresotic acid + NADH + O2 => 4-Methylcatechol + CO2 + H2O + NAD+ in the cytosol. salicylate,NADH:oxygen oxidoreductase (EC 1.14.13.1), encoded by WP_000170147.1. MetaNetX MNXR60327.
- 2-Methylnaphthalene + Fumarate => Naphthyl-2-methyl-succinic acid in the cytosol. Spore photoproduct lyase (EC 4.1.99.-), encoded by WP_001076997.1. MetaNetX MNXR74911.
- Naphthyl-2-methyl-succinic acid + Succinyl-CoA <=> Naphthyl-2-methyl-succinyl-CoA + Succinate in the cytosol. Acetyl-CoA:acetoacetyl-CoA transferase, alpha subunit (EC 2.8.3.8) (EC 2.8.3.-), encoded by ECEC4437_RS14030 and ECEC4437_RS14030. MetaNetX MNXR74912.
- 3-Methylsalicylate + 2 H+ + NADH + O2 => 3-Methylcatechol + CO2 + H2O + NAD+ in the cytosol. salicylate,NADH:oxygen oxidoreductase (EC 1.14.13.1), encoded by WP_000170147.1. MetaNetX MNXR60320.